One subsystem of filtered-Reactions.tbl (DriesClose/Validation-PaRMMoSaHN), a genome-scale metabolic model of an organism or community that the file does not name: 35 reactions and 13 genes.

1. Ethanol:NAD+ oxidoreductase, EC 1.1.1.1
   NAD + Ethanol ⇌ H+ + NADH + Acetaldehyde  (cytosol)
   Genes: MAHDIM_12250
   KEGG R00754; MetaNetX MNXR95725

2. Glycerol:NAD+ oxidoreductase, EC 1.1.1.1
   NAD + Glycerol ⇌ H+ + NADH + D-Glyceraldehyde  (cytosol)
   Genes: MAHDIM_01965 or MAHDIM_02315 or MAHDIM_07010 or MAHDIM_10890 or MAHDIM_12250
   KEGG R01036; MetaNetX MNXR95709

3. Retinol:NAD+ oxidoreductase, EC 1.1.1.1
   NAD + Retinol ⇌ H+ + NADH + Retinal  (cytosol)
   Genes: MAHDIM_12250
   KEGG R02124; MetaNetX MNXR103439

4. Propane-1,3-diol:NAD+ 1-oxidoreductase, EC 1.1.1.1
   H+ + NADH + Propanal ⇌ NAD + Optal  (cytosol)
   Genes: MAHDIM_12250
   KEGG R02377; MetaNetX MNXR95727

5. Phenylethylalcohol:NAD+ oxidoreductase, EC 1.1.1.1
   NAD + 2-phenylethanol ⇌ H+ + NADH + alpha-Tolualdehyde  (cytosol)
   Genes: MAHDIM_12250
   KEGG R02611; MetaNetX MNXR95722

6. 4-Hydroxyphenylethanol:NAD+ oxidoreductase, EC 1.1.1.1
   NAD + Tyrosol ⇌ H+ + NADH + 4-Hydroxyphenylacetaldehyde  (cytosol)
   Genes: MAHDIM_12250
   KEGG R04304; MetaNetX MNXR108795

7. rxn03282, EC 1.1.1.1
   NAD + 5beta-Cholestane-3alpha,7alpha,26-triol ⇌ H+ + NADH + 3alpha,7alpha-Dihydroxy-5beta-cholestan-26-al  (cytosol)
   Genes: MAHDIM_12250
   KEGG R04805; MetaNetX MNXR109129

8. 3,4-Dihydroxyphenylethyleneglycol:NAD+ oxidoreductase, EC 1.1.1.1
   NAD + 3,4-Dihydroxyphenylethyleneglycol ⇌ H+ + NADH + 3,4-Dihydroxymandelaldehyde  (cytosol)
   Genes: MAHDIM_12250
   KEGG R04880; MetaNetX MNXR94833

9. 3-Methylbutanol:NAD(P) oxidoreductase, EC 1.1.1.1
   NAD + Isoamyl alcohol ⇌ H+ + NADH + 3-Methylbutanal  (cytosol)
   Genes: MAHDIM_12250
   MetaNetX MNXR95720

10. 1-hydroxymethylnaphthalene:NAD+ oxidoreductase, EC 1.1.1.1
   NAD + 1-Naphthalenemethanol ⇌ H+ + NADH + 1-Naphthaldehyde  (cytosol)
   Genes: MAHDIM_12250
   KEGG R06917; MetaNetX MNXR110642

11. (2-naphthyl)methanol:NAD+ oxidoreductase, EC 1.1.1.1
   NAD + (2-Naphthyl)methanol ⇌ H+ + NADH + 2-Naphthaldehyde  (cytosol)
   Genes: MAHDIM_12250
   KEGG R06927; MetaNetX MNXR110652

12. Trichloroethanol:NAD+ oxidoreductase, EC 1.1.1.1
   H+ + NADH + Chloral hydrate → H2O + NAD + Trichloroethanol  (cytosol)
   Genes: MAHDIM_12250
   KEGG R07105; MetaNetX MNXR110813

13. alcophosphamide:NAD+ oxidoreductase, EC 1.1.1.1
   H+ + NADH + Aldophosphamide ⇌ NAD + Alcophosphamide  (cytosol)
   Genes: MAHDIM_12250
   KEGG R08281; MetaNetX MNXR111836

14. 2-phenyl-1,3-propanediol monocarbamate:NAD+ oxidoreductase, EC 1.1.1.1
   NAD + 2-Phenyl-1,3-propanediol monocarbamate ⇌ H+ + NADH + 3-Carbamoyl-2-phenylpropionaldehyde  (cytosol)
   Genes: MAHDIM_12250
   KEGG R08306; MetaNetX MNXR111858

15. 4-hydroxy-5-phenyltetrahydro-1,3-oxazin-2-one:NAD+ oxidoreductase, EC 1.1.1.1
   NAD + 4-Hydroxy-5-phenyltetrahydro-1,3-oxazin-2-one ⇌ H+ + NADH + 5-Phenyl-1,3-oxazinane-2,4-dione  (cytosol)
   Genes: MAHDIM_12250
   KEGG R08310; MetaNetX MNXR111862

16. trans-3-Chloro-2-propene-1-ol:NAD+ oxidoreductase, EC 1.1.1.1
   NAD + trans-3-Chloro-2-propene-1-ol ⇌ H+ + NADH + 3-Chloroallyl aldehyde  (cytosol)
   Genes: MAHDIM_12250
   KEGG R05233; MetaNetX MNXR109409

17. cis-3-Chloro-2-propene-1-ol:NAD+ oxidoreductase, EC 1.1.1.1
   NAD + cis-3-Chloro-2-propene-1-ol ⇌ H+ + NADH + cis-3-Chloroallyl aldehyde  (cytosol)
   Genes: MAHDIM_12250
   KEGG R05234; MetaNetX MNXR109410

18. (R)-2,3-Dihydroxy-3-methylbutanoate:NADP+ oxidoreductase (isomerizing), EC 1.1.1.86, 1.1.1.89
   NADP + (2R)-2,3-dihydroxy-3-methylbutanoate ⇌ H+ + NADPH + (2S)-2-hydroxy-2-methyl-3-oxobutanoate  (cytosol)
   Genes: MAHDIM_06905

19. (S)-2-Acetolactate pyruvate-lyase (carboxylating), EC 2.2.1.6, 4.1.3.18
   TPP + (2S)-2-hydroxy-2-methyl-3-oxobutanoate ⇌ Pyruvate + 2-Hydroxyethyl-ThPP  (cytosol)
   Genes: (MAHDIM_06735 or MAHDIM_06895 or MAHDIM_11745) and MAHDIM_06900

20. pyruvate:pyruvate acetaldehydetransferase (decarboxylating), EC 2.2.1.6, 4.1.3.18
   H+ + 2 Pyruvate → CO2 + ALCTT  (cytosol)
   Genes: (MAHDIM_06735 or MAHDIM_06895 or MAHDIM_11745) and MAHDIM_06900
   KEGG R00006; MetaNetX MNXR106335

21. 2-Acetolactate pyruvate-lyase (carboxylating), EC 2.2.1.6, 4.1.3.18
   ALCTT + TPP ⇌ Pyruvate + 2-Hydroxyethyl-ThPP  (cytosol)
   Genes: (MAHDIM_06735 or MAHDIM_06895 or MAHDIM_11745) and MAHDIM_06900
   KEGG R03050; MetaNetX MNXR107912

22. pyruvate:thiamin diphosphate acetaldehydetransferase (decarboxylating), EC 2.2.1.6, 4.1.3.18
   H+ + Pyruvate + TPP → CO2 + 2-Hydroxyethyl-ThPP  (cytosol)
   Genes: MAHDIM_00660 and (MAHDIM_00665 or MAHDIM_06900) and (MAHDIM_06735 or MAHDIM_06895 or MAHDIM_11745)
   KEGG R00014; MetaNetX MNXR102428

23. (S)-2-Aceto-2-hydroxybutanoate pyruvate-lyase (carboxylating), EC 2.2.1.6, 4.1.3.18
   2-Hydroxyethyl-ThPP + 2-Oxobutyrate ⇌ TPP + 2-Aceto-2-hydroxybutanoate  (cytosol)
   Genes: (MAHDIM_06735 or MAHDIM_06895 or MAHDIM_11745) and MAHDIM_06900

24. (S)-2-Aceto-2-hydroxybutanoate:NADP+ oxidoreductase (isomerizing), EC 1.1.1.86, 1.1.1.89
   2-Aceto-2-hydroxybutanoate ⇌ (R)-3-Hydroxy-3-methyl-2-oxopentanoate  (cytosol)
   Genes: MAHDIM_06905

25. (R)-2,3-Dihydroxy-3-methylpentanoate:NADP+ oxidoreductase (isomerizing), EC 1.1.1.86, 1.1.1.89
   NADP + 2,3-Dihydroxy-3-methylvalerate ⇌ H+ + NADPH + (R)-3-Hydroxy-3-methyl-2-oxopentanoate  (cytosol)
   Genes: MAHDIM_06905

26. ketol-acid reductoisomerase (2-Acetolactate), EC 1.1.1.86, 1.1.1.89
   H+ + NADPH + 2-Aceto-2-hydroxybutanoate ⇌ NADP + 2,3-Dihydroxy-3-methylvalerate  (cytosol)
   Genes: MAHDIM_06905

27. (R)-2,3-Dihydroxy-3-methylpentanoate hydro-lyase, EC 4.2.1.9
   2,3-Dihydroxy-3-methylvalerate → H2O + 3MOP  (cytosol)
   Genes: MAHDIM_06890

28. dihydroxy-acid dehydratase (2,3-dihydroxy-3-methylpentanoate), EC 4.2.1.9
   2,3-Dihydroxy-3-methylvalerate → H2O + (R)-2-Oxo-3-methylpentanoate  (cytosol)
   Genes: MAHDIM_06890

29. pyruvate:2-oxobutanoate acetaldehydetransferase (decarboxylating), EC 2.2.1.6, 4.1.3.18
   H+ + Pyruvate + 2-Oxobutyrate → CO2 + 2-Aceto-2-hydroxybutanoate  (cytosol)
   Genes: (MAHDIM_06735 or MAHDIM_06895 or MAHDIM_11745) and MAHDIM_06900

30. pyruvate:pyruvate acetaldehydetransferase (decarboxylating), EC 2.2.1.6, 4.1.3.18
   H+ + 2 Pyruvate → CO2 + (2S)-2-hydroxy-2-methyl-3-oxobutanoate  (cytosol)
   Genes: (MAHDIM_06735 or MAHDIM_06895 or MAHDIM_11745) and MAHDIM_06900

31. (S)-2-Acetolactate methylmutase, EC 1.1.1.86, 1.1.1.89
   (2S)-2-hydroxy-2-methyl-3-oxobutanoate ⇌ 2-Oxo-3-hydroxyisovalerate  (cytosol)
   Genes: MAHDIM_06905

32. (R)-2,3-Dihydroxy-3-methylbutanoate:NADP+ oxidoreductase (isomerizing), EC 1.1.1.86, 1.1.1.89
   NADP + 2,3-Dihydroxy-isovalerate ⇌ H+ + NADPH + 2-Oxo-3-hydroxyisovalerate  (cytosol)
   Genes: MAHDIM_06905

33. 2,3-Dihydroxy-3-methylbutanoate:NADP+ oxidoreductase (isomerizing), EC 1.1.1.86, 1.1.1.89
   H+ + ALCTT + NADPH → NADP + 2,3-Dihydroxy-isovalerate  (cytosol)
   Genes: MAHDIM_06905
   KEGG R03051; MetaNetX MNXR107913

34. 2,3-Dihydroxy-3-methylbutanoate hydro-lyase, EC 4.2.1.9
   2,3-Dihydroxy-isovalerate → H2O + 3-Methyl-2-oxobutanoate  (cytosol)
   Genes: MAHDIM_06890
   KEGG R01209; MetaNetX MNXR106867

35. (R)-2,3-Dihydroxy-3-methylbutanoate hydro-lyase, EC 4.2.1.9
   (2R)-2,3-dihydroxy-3-methylbutanoate → H2O + 3-Methyl-2-oxobutanoate  (cytosol)
   Genes: MAHDIM_06890

Subsystem: pyruvate fermentation to isobutanol (engineered)